Fatty acid elongation in Levilactobacillus brevis EW
Subsystem of Lactobacillus_brevis_EW_SEED_model (opencobra/COBRA.papers), a genome-scale metabolic model of Levilactobacillus brevis EW. It holds 12 reactions and 2 genes.
The model file names no subsystems; reactions are grouped by the subsystem or pathway that their identifiers have in BiGG, VMH, KEGG or MetaCyc, so a group may be only a fragment of its pathway.

1. (S)-3-Hydroxyhexadecanoyl-CoA:NAD+ oxidoreductase, EC 1.1.1.211, 1.1.1.35
   NAD + (S)-3-Hydroxyhexadecanoyl-CoA <-> NADH + H+ + 3-Oxopalmitoyl-CoA  (cytosol_0)
   Genes: unknown gene and LBLWJ_RS0104535

2. myristoyl-CoA:acetylCoA C-myristoyltransferase, EC 2.3.1.155, 2.3.1.16
   Acetyl-CoA + Myristoyl-CoA <-> CoA + 3-Oxopalmitoyl-CoA  (cytosol_0)
   Genes: LBLWJ_RS0108445

3. Hexanoyl-CoA:acetyl-CoA C-acyltransferase, EC 2.3.1.16
   Acetyl-CoA + Hexanoyl-CoA <-> CoA + 3-Oxooctanoyl-CoA  (cytosol_0)
   Genes: LBLWJ_RS0108445

4. (S)-Hydroxyoctanoyl-CoA:NAD+ oxidoreductase, EC 1.1.1.211, 1.1.1.35
   NAD + (S)-Hydroxyoctanoyl-CoA <-> NADH + H+ + 3-Oxooctanoyl-CoA  (cytosol_0)
   Genes: LBLWJ_RS0104535 and unknown gene

5. (S)-3-Hydroxytetradecanoyl-CoA:NAD+ oxidoreductase, EC 1.1.1.211, 1.1.1.35
   NAD + (S)-3-Hydroxytetradecanoyl-CoA <-> NADH + H+ + 3-Oxotetradecanoyl-CoA  (cytosol_0)
   Genes: unknown gene and LBLWJ_RS0104535

6. Lauroyl-CoA:acetyl-CoA C-acyltransferase, EC 2.3.1.16
   Acetyl-CoA + Lauroyl-CoA <-> CoA + 3-Oxotetradecanoyl-CoA  (cytosol_0)
   Genes: LBLWJ_RS0108445

7. (S)-Hydroxydecanoyl-CoA:NAD+ oxidoreductase, EC 1.1.1.211, 1.1.1.35
   NAD + (S)-Hydroxydecanoyl-CoA <-> NADH + H+ + 3-Oxodecanoyl-CoA  (cytosol_0)
   Genes: unknown gene and LBLWJ_RS0104535

8. Octanoyl-CoA:acetyl-CoA C-acyltransferase, EC 2.3.1.16
   Acetyl-CoA + Octanoyl-CoA <-> CoA + 3-Oxodecanoyl-CoA  (cytosol_0)
   Genes: LBLWJ_RS0108445

9. Decanoyl-CoA:acetyl-CoA C-acyltransferase, EC 2.3.1.16
   Acetyl-CoA + Decanoyl-CoA <-> CoA + 3-Oxododecanoyl-CoA  (cytosol_0)
   Genes: LBLWJ_RS0108445

10. (S)-3-Hydroxydodecanoyl-CoA:NAD+ oxidoreductase, EC 1.1.1.211, 1.1.1.35
   NAD + (S)-3-Hydroxydodecanoyl-CoA <-> NADH + H+ + 3-Oxododecanoyl-CoA  (cytosol_0)
   Genes: unknown gene and LBLWJ_RS0104535

11. (S)-Hydroxyhexanoyl-CoA:NAD+ oxidoreductase, EC 1.1.1.211, 1.1.1.35
   NAD + (S)-Hydroxyhexanoyl-CoA <-> NADH + H+ + 3-Oxohexanoyl-CoA  (cytosol_0)
   Genes: unknown gene and LBLWJ_RS0104535

12. butanoyl CoA acetyl CoA C butanoyltransferase, EC 2.3.1.16, 2.3.1.9
   Acetyl-CoA + Butyryl-CoA <-> CoA + 3-Oxohexanoyl-CoA  (cytosol_0)
   Genes: LBLWJ_RS0108445 or LBLWJ_RS0108445